ModelinRefCondition_pgp183_9_12_15_c (bgoli/cbmpy-dev): Fructose and mannose metabolism
Organism: an organism or community that the file does not name
3 reactions.
The model file names no subsystems; reactions are grouped by the subsystem or pathway that their identifiers have in BiGG, VMH, KEGG or MetaCyc, so a group may be only a fragment of its pathway.

1. GDP-L-fucose synthase, EC 1.1.1.271
   H+ + NADPH + GDP-4-dehydro-6-deoxy-D-mannose -> NADP+ + GDP-L-fucose  (cytosol)

2. D-Fructose 1-phosphate D-glyceraldehyde-3-phosphate-lyase, EC 4.1.2.13
   D-Fructose 1-phosphate <-> D-Glyceraldehyde + Dihydroxyacetone phosphate  (cytosol)

3. mannose-1-phosphate guanylyltransferase, EC 2.7.7.13
   H+ + GTP + D-Mannose 1-phosphate -> Diphosphate + GDP-D-mannose  (cytosol)